Organism: Mus musculus
Category: Metabolic

## Description
A triglyceride (TG, triacylglycerol, TAG, or triacylglyceride) is an ester derived from glycerol and three fatty acids. Triglycerides are the main constituents of body fat in humans and other animals, as well as vegetable fat. They are also present in the blood to enable the bidirectional transference of adipose fat and blood glucose from the liver, and are a major component of human skin oils (Wikipedia). De novo biosynthesis of triglycerides is also known as the phosphatidic acid pathway, and it is mainly associated with the liver and adipose tissue. All membrane-localized enzymes are coloured dark green in the image. First, dihydroxyacetone phosphate (or glycerone phosphate) from glycolysis is used by the cytosolic enzyme glycerol-3-phosphate dehydrogenase [NAD(+)] to synthesize sn-glycerol 3-phosphate. Second, the mitochondrial outer membrane enzyme glycerol-3-phosphate acyltransferase esterifies an acyl-group to the sn-1 position of sn-glycerol 3-phosphate to form 1-acyl-sn-glycerol 3-phosphate (lysophosphatidic acid or LPA). The next three steps are localized to the endoplasmic reticulum membrane. The enzyme 1-acyl-sn-glycerol-3-phosphate acyltransferase converts LPA into phosphatidic acid (1,2-diacyl-sn-glycerol 3-phosphate) by esterifying an acyl-group to the sn-2 position of the glycerol backbone. Next, magnesium-dependent phosphatidate phosphatase catalyzes the conversion of phosphatidic acid into diacylglycerol. Last, the enzyme diacylglycerol O-acyltransferase synthesizes triacylglycerol from diacylglycerol and a fatty acyl-CoA.

## Proteins
Diacylglycerol O-acyltransferase 1 (Dgat1, Q9Z2A7); Glycerol-3-phosphate acyltransferase 1, mitochondrial (Gpam, Q61586); Phosphatidate phosphatase LPIN1 (Lpin1, Q91ZP3); 1-acyl-sn-glycerol-3-phosphate acyltransferase beta (Agpat2, Q8K3K7); Glycerol-3-phosphate dehydrogenase [NAD(+)], cytoplasmic (Gpd1, P13707)

## Metabolites
Coenzyme A; DG(18:4(6Z,9Z,12Z,15Z)/24:0/0:0); Dihydroxyacetone phosphate; Glycerol 3-phosphate; Hydrogen Ion; LPA(18:4(6Z,9Z,12Z,15Z)/0:0); NAD; NADH; Nervonoyl-CoA; PA(18:4(6Z,9Z,12Z,15Z)/24:0); Phosphate; Stearidonoyl-CoA; TG(18:4(6Z,9Z,12Z,15Z)/24:0/24:1(15Z)); Tetracosanoyl-CoA; Water

## Steps
1. NADH + Dihydroxyacetone phosphate + Hydrogen Ion => NAD + Glycerol 3-phosphate; enzyme: Glycerol-3-phosphate dehydrogenase [NAD(+)], cytoplasmic (Gpd1)
2. Glycerol 3-phosphate + Stearidonoyl-CoA => Coenzyme A + LPA(18:4(6Z,9Z,12Z,15Z)/0:0); enzyme: Glycerol-3-phosphate acyltransferase 1, mitochondrial (Gpam)
3. Transport: LPA(18:4(6Z,9Z,12Z,15Z)/0:0) [Mitochondrial Outer Membrane] => LPA(18:4(6Z,9Z,12Z,15Z)/0:0) [Endoplasmic Reticulum Membrane]
4. Tetracosanoyl-CoA + LPA(18:4(6Z,9Z,12Z,15Z)/0:0) => Coenzyme A + PA(18:4(6Z,9Z,12Z,15Z)/24:0); enzyme: 1-acyl-sn-glycerol-3-phosphate acyltransferase beta (Agpat2)
5. Water + PA(18:4(6Z,9Z,12Z,15Z)/24:0) => Phosphate + DG(18:4(6Z,9Z,12Z,15Z)/24:0/0:0); enzyme: Phosphatidate phosphatase LPIN1 (Lpin1)
6. Nervonoyl-CoA + DG(18:4(6Z,9Z,12Z,15Z)/24:0/0:0) => Coenzyme A + TG(18:4(6Z,9Z,12Z,15Z)/24:0/24:1(15Z)); enzyme: Diacylglycerol O-acyltransferase 1 (Dgat1)

## Linked pathways
Glycolysis via Dihydroxyacetone phosphate

## References
PMID 8944226

Pathway: De Novo Triacylglycerol Biosynthesis TG(18:4(6Z,9Z,12Z,15Z)/24:0/24:1(15Z)) (SMP0067432, PW068442)